One subsystem of output_orthofinder_from_LF82 (PaulineGHG/aucomana), a genome-scale metabolic model of an organism or community that the file does not name: 5 reactions and 6 genes.

reaction | equation | compartment | EC | gene rule | PMID
Methionine synthase | L-homocysteine + a 5-methyltetrahydrofolate -> L-methionine + a tetrahydrofolate | cytosol | - | SF4085 | -
glycine cleavage system H protein | glycine + a tetrahydrofolate + NAD+ <-> a 5,10-methylenetetrahydrofolate + ammonium + CO2 + NADH | cytosol | - | SF2890 | -
Serine hydroxymethyltransferase | L-serine + a tetrahydrofolate <-> a 5,10-methylenetetrahydrofolate + glycine + H2O | cytosol | - | SF2598 | -
Thymidylate synthase | a 5,10-methylenetetrahydrofolate + dUMP -> dTMP + a 7,8-dihydrofolate | cytosol | - | SF2837 | -
Uncharacterized oxidoreductase ydgB | a 7,8-dihydrofolate + NADPH + H+ -> a tetrahydrofolate + NADP+ | cytosol | - | (SF0045) or (SF1627) | -

Subsystem: folate transformations II